Organism: Mus musculus
Category: Metabolite Pathway / Metabolic
Propagated by homology from PW036833

Description:
A triglyceride (TG, triacylglycerol, TAG, or triacylglyceride) is an ester derived from glycerol and three fatty acids. Triglycerides are the main constituents of body fat in humans and other animals, as well as vegetable fat. They are also present in the blood to enable the bidirectional transference of adipose fat and blood glucose from the liver, and are a major component of human skin oils. (Wikipedia) De novo biosynthesis of triglycerides is also known as the phosphatidic acid pathway, and it is mainly associated with the liver and adipose tissue. All membrane-localized enzymes are coloured dark green in the image. First, dihydroxyacetone phosphate (or glycerone phosphate) from glycolysis is used by the cytosolic enzyme glycerol-3-phosphate dehydrogenase [NAD(+)] to synthesize sn-glycerol 3-phosphate. Second, the mitochondrial outer membrane enzyme glycerol-3-phosphate acyltransferase esterifies an acyl-group to the sn-1 position of sn-glycerol 3-phosphate to form 1-acyl-sn-glycerol 3-phosphate (lysophosphatidic acid or LPA). The next three steps are localized to the endoplasmic reticulum membrane. The enzyme 1-acyl-sn-glycerol-3-phosphate acyltransferase converts LPA into phosphatidic acid (1,2-diacyl-sn-glycerol 3-phosphate) by esterifying an acyl-group to the sn-2 position of the glycerol backbone. Next, magnesium-dependent phosphatidate phosphatase catalyzes the conversion of phosphatidic acid into diacylglycerol. Last, the enzyme diacylglycerol O-acyltransferase synthesizes triacylglycerol from diacylglycerol and a fatty acyl-CoA.

Proteins:
Glycerol-3-phosphate dehydrogenase [NAD(+)], cytoplasmic (Gpd1, P13707); Glycerol-3-phosphate dehydrogenase [NAD(+)], cytoplasmic (Gpd1, Q5DTS5); Glycerol-3-phosphate acyltransferase; 1-acyl-sn-glycerol-3-phosphate acyltransferase

Genes in the diagram:
Gpam, Agpat1, Lpin1, Dgat1

Metabolites:
Coenzyme A; DG(21:0/i-21:0/0:0); Dihydroxyacetone phosphate; Glycerol 3-phosphate; Heneicosanoyl-CoA; Hydrogen Ion; Isoheneicosanoyl-CoA; LysoPA(21:0/0:0); NAD; NADH; PA(21:0/i-21:0); Phosphate; Stearoyl-CoA; TG(21:0/i-21:0/18:0); Water

Reactions among these elements:
1. Dihydroxyacetone phosphate + NADH => Glycerol 3-phosphate + NAD; catalyst: Glycerol-3-phosphate dehydrogenase [NAD(+)], cytoplasmic (Gpd1)
2. Heneicosanoyl-CoA + Glycerol 3-phosphate => Coenzyme A + LysoPA(21:0/0:0); catalyst: Glycerol-3-phosphate acyltransferase (Gpam)
3. LysoPA(21:0/0:0) + Isoheneicosanoyl-CoA => Coenzyme A + PA(21:0/i-21:0); catalyst: 1-Acyl-sn-glycerol-3-phosphate acyltransferase (Agpat2)
4. PA(21:0/i-21:0) + Water => DG(21:0/i-21:0/0:0) + Phosphate; catalyst: Phosphatidate phosphatase (Lpin1)
5. DG(21:0/i-21:0/0:0) + Stearoyl-CoA => TG(21:0/i-21:0/18:0) + Coenzyme A; catalyst: Diacylglycerol O-acyltransferase

References:
PMID 3027100, PMID 3755721, PMID 3015943, PMID 1721057, PMID 16682971, PMID 16141072, PMID 9299423, PMID 14656967, PMID 15367102, PMID 11792863, PMID 11138012, PMID 9789033

Pathway: De Novo Triacylglycerol Biosynthesis TG(21:0/i-21:0/18:0) (SMP0141956, PW143624)